sulfolactate degradation III in an organism or community that the file does not name
Subsystem of filtered-Reactions.tbl (DriesClose/Validation-PaRMMoSaHN), a genome-scale metabolic model of an organism or community that the file does not name. It holds 7 reactions and 3 genes.

1. L-Aspartate:2-oxoglutarate aminotransferase (rxn00260_c0), EC 2.6.1.1
   2-Oxoglutarate + L-Aspartate ⇌ L-Glutamate + Oxaloacetate  (cytosol)
   Genes: MAHDIM_00625 or MAHDIM_01400 or MAHDIM_10410

2. L-Phenylalanine:2-oxoglutarate aminotransferase (rxn00493_c0), EC 2.6.1.1, 2.6.1.57, 2.6.1.27
   2-Oxoglutarate + L-Phenylalanine ⇌ L-Glutamate + Phenylpyruvate  (cytosol)
   Genes: MAHDIM_00625 or MAHDIM_01400 or MAHDIM_10410

3. L-Tyrosine:2-oxoglutarate aminotransferase (rxn00527_c0), EC 2.6.1.1
   2-Oxoglutarate + L-Tyrosine ⇌ L-Glutamate + p-hydroxyphenylpyruvate  (cytosol)
   Genes: MAHDIM_00625 or MAHDIM_01400 or MAHDIM_10410

4. L-Cysteine:2-oxoglutarate aminotransferase (rxn00647_c0), EC 2.6.1.1
   2-Oxoglutarate + L-Cysteine ⇌ L-Glutamate + Mercaptopyruvate  (cytosol)
   Genes: MAHDIM_00625 or MAHDIM_01400 or MAHDIM_10410

5. L-Cysteate:2-oxoglutarate aminotransferase (rxn01757_c0), EC 2.6.1.1
   2-Oxoglutarate + L-Cysteate ⇌ L-Glutamate + 3-Sulfopyruvate  (cytosol)
   Genes: MAHDIM_00625 or MAHDIM_01400 or MAHDIM_10410

6. 3-Sulfino-L-alanine:2-oxoglutarate aminotransferase (rxn01906_c0), EC 2.6.1.1
   2-Oxoglutarate + 3-Sulfinoalanine ⇌ L-Glutamate + 3-Sulfinopyruvate  (cytosol)
   Genes: MAHDIM_00625 or MAHDIM_01400 or MAHDIM_10410

7. L-erythro-4-Hydroxyglutamate:2-oxoglutarate aminotransferase (rxn15507_c0), EC 2.6.1.1
   2-Oxoglutarate + (2S,4R)-2-amino-4-hydroxypentanedioate ⇌ L-Glutamate + (2R)-2-hydroxy-4-oxopentanedioate  (cytosol)
   Genes: MAHDIM_00625 or MAHDIM_01400 or MAHDIM_10410

Genes: MAHDIM_00625, MAHDIM_01400, MAHDIM_10410